# Pentose phosphate pathway - Burkholderia pseudomallei TSV202
KEGG pathway but00030
Organism: Burkholderia pseudomallei TSV202 (Prokaryotes > Bacteria > Betaproteobacteria > Burkholderia)
Projected from a reference pathway through KEGG orthologs, so not all of it need apply to this organism.
Class: Metabolism > Carbohydrate metabolism

The pentose phosphate pathway is a process of glucose turnover that produces NADPH as reducing equivalents and pentoses as essential parts of nucleotides. There are two different phases in the pathway. One is irreversible oxidative phase in which glucose-6P is converted to ribulose-5P by oxidative decarboxylation, and NADPH is generated. The other is reversible non-oxidative phase in which phosphorylated sugars are interconverted to generate xylulose-5P, ribulose-5P, and ribose-5P. Phosphoribosyl pyrophosphate (PRPP) formed from ribose-5P is an activated compound used in the biosynthesis of histidine and purine/pyrimidine nucleotides. This pathway map also shows the Entner-Doudoroff pathway where 6-P-gluconate is dehydrated and then cleaved into pyruvate and glyceraldehyde-3P.

[Pentose phosphate pathway (Pentose phosphate cycle) (module M00004, complete in this genome)]
(1) beta-D-Glucose 6-phosphate => D-Glucono-1,5-lactone 6-phosphate. beta-D-Glucose 6-phosphate + NADP+ <=> D-Glucono-1,5-lactone 6-phosphate + NADPH + H+ (R02736, EC 1.1.1.363, 1.1.1.49). Catalysed by glucose-6-phosphate 1-dehydrogenase: zwf (X994_3548). Alternatively: beta-D-Glucose 6-phosphate + NAD+ <=> D-Glucono-1,5-lactone 6-phosphate + NADH + H+ (R10907, EC 1.1.1.363). Catalysed by glucose-6-phosphate 1-dehydrogenase: zwf.
(2) D-Glucono-1,5-lactone 6-phosphate => 6-Phospho-D-gluconate. D-Glucono-1,5-lactone 6-phosphate + H2O <=> 6-Phospho-D-gluconate (R02035, EC 3.1.1.31). Catalysed by 6-phosphogluconolactonase: X994_3547; 6-phosphogluconolactonase: X994_1609.
(3) 6-Phospho-D-gluconate => D-Ribulose 5-phosphate. 6-Phospho-D-gluconate + NADP+ <=> D-Ribulose 5-phosphate + CO2 + NADPH + H+ (R01528, EC 1.1.1.44). Catalysed by 6-phosphogluconate dehydrogenase: gnd (X994_5354). Alternatively: 6-Phospho-D-gluconate + NAD+ <=> D-Ribulose 5-phosphate + CO2 + NADH + H+ (R10221, EC 1.1.1.343). Catalysed by 6-phosphogluconate dehydrogenase: gnd.
(4) D-Ribulose 5-phosphate <=> D-Xylulose 5-phosphate (R01529, EC 5.1.3.1). Catalysed by ribulose-phosphate 3-epimerase: rpe (X994_3095).
(5) From the product of step 3: D-Ribulose 5-phosphate <=> D-Ribose 5-phosphate. D-Ribose 5-phosphate <=> D-Ribulose 5-phosphate (R01056, EC 5.3.1.6). Catalysed by ribose 5-phosphate isomerase A: rpiA (X994_1046); ribose 5-phosphate isomerase B: rpiB (X994_4370).
(6) D-Ribose 5-phosphate + D-Xylulose 5-phosphate <=> Sedoheptulose 7-phosphate + D-Glyceraldehyde 3-phosphate. Sedoheptulose 7-phosphate + D-Glyceraldehyde 3-phosphate <=> D-Ribose 5-phosphate + D-Xylulose 5-phosphate (R01641, EC 2.2.1.1). Catalysed by transketolase: X994_361, X994_362, tkt (X994_3199).
(7) Sedoheptulose 7-phosphate + D-Glyceraldehyde 3-phosphate <=> D-Erythrose 4-phosphate + D-Fructose 6-phosphate (R08575, EC 2.2.1.2). Catalysed by transaldolase: tal (X994_1622).
(8) D-Erythrose 4-phosphate + D-Xylulose 5-phosphate <=> D-Fructose 6-phosphate + D-Glyceraldehyde 3-phosphate. D-Fructose 6-phosphate + D-Glyceraldehyde 3-phosphate <=> D-Erythrose 4-phosphate + D-Xylulose 5-phosphate (R01067, EC 2.2.1.1). Catalysed by transketolase: X994_361, X994_362, tkt.
(9) D-Fructose 6-phosphate <=> alpha-D-Glucose 6-phosphate. alpha-D-Glucose 6-phosphate <=> D-Fructose 6-phosphate (R13199, EC 5.3.1.9). Catalysed by glucose-6-phosphate isomerase: X994_544.
(10) alpha-D-Glucose 6-phosphate <=> beta-D-Glucose 6-phosphate (R02739, EC 5.3.1.9). Catalysed by glucose-6-phosphate isomerase: X994_544.

[Entner-Doudoroff pathway, glucose-6P => glyceraldehyde-3P + pyruvate (module M00008, complete in this genome)]
(1) beta-D-Glucose 6-phosphate => D-Glucono-1,5-lactone 6-phosphate. Reaction R02736 (zwf), as in step 1 of module M00004.
(2) D-Glucono-1,5-lactone 6-phosphate => 6-Phospho-D-gluconate. Reaction R02035 (X994_3547, X994_1609), as in step 2 of module M00004.
(3) 6-Phospho-D-gluconate => 2-Dehydro-3-deoxy-6-phospho-D-gluconate. 6-Phospho-D-gluconate <=> 2-Dehydro-3-deoxy-6-phospho-D-gluconate + H2O (R02036, EC 4.2.1.12). Catalysed by phosphogluconate dehydratase: edd (X994_3221).
(4) 2-Dehydro-3-deoxy-6-phospho-D-gluconate <=> D-Glyceraldehyde 3-phosphate + Pyruvate (R05605, EC 4.1.2.14). Catalysed by 2-dehydro-3-deoxyphosphogluconate aldolase / (4S)-4-hydroxy-2-oxoglutarate aldolase: eda (X994_3222).

[Formaldehyde assimilation, ribulose monophosphate pathway (module M00345, partly present)]
(1) D-Ribulose 5-phosphate + Formaldehyde <=> D-arabino-Hex-3-ulose 6-phosphate. Reaction R05338. No gene is listed for this step.
(2) D-arabino-Hex-3-ulose 6-phosphate <=> D-Fructose 6-phosphate. Reaction R05339. No gene is listed for this step.
(3) D-Fructose 6-phosphate => D-Fructose 1,6-bisphosphate. ATP + D-Fructose 6-phosphate <=> ADP + D-Fructose 1,6-bisphosphate (R00756, EC 2.7.1.11). Catalysed by 6-phosphofructokinase 2: X994_5137.
(4) D-Fructose 1,6-bisphosphate <=> D-Glyceraldehyde 3-phosphate. D-Fructose 1,6-bisphosphate <=> Glycerone phosphate + D-Glyceraldehyde 3-phosphate (R01068, EC 4.1.2.13). Catalysed by fructose-bisphosphate aldolase, class II: fba (X994_1938).

[Further reactions]
- D-Ribose 5-phosphate <=> 5-Phospho-alpha-D-ribose 1-diphosphate. ATP + D-Ribose 5-phosphate <=> AMP + 5-Phospho-alpha-D-ribose 1-diphosphate (R01049, EC 2.7.6.1). Catalysed by ribose-phosphate pyrophosphokinase: prs (X994_2173).
- 2-Dehydro-3-deoxy-D-gluconate => 2-Dehydro-3-deoxy-6-phospho-D-gluconate. ATP + 2-Dehydro-3-deoxy-D-gluconate <=> ADP + 2-Dehydro-3-deoxy-6-phospho-D-gluconate (R01541, EC 2.7.1.45). Catalysed by 2-dehydro-3-deoxygluconokinase: X994_673, X994_710.
- D-Fructose 1,6-bisphosphate => D-Fructose 6-phosphate. D-Fructose 1,6-bisphosphate + H2O <=> D-Fructose 6-phosphate + Orthophosphate (R00762, EC 3.1.3.11). Catalysed by fructose-1,6-bisphosphatase I: X994_3602.
- alpha-D-Glucose 6-phosphate <=> beta-D-Fructose 6-phosphate (R02740, EC 5.3.1.9). Catalysed by glucose-6-phosphate isomerase: X994_544.
- D-Gluconic acid => 6-Phospho-D-gluconate. ATP + D-Gluconic acid <=> ADP + 6-Phospho-D-gluconate (R01737, EC 2.7.1.12). Catalysed by gluconokinase: X994_3224.
- D-Gluconic acid <=> 2-Keto-D-gluconic acid. D-Gluconic acid + NADP+ <=> 2-Keto-D-gluconic acid + NADPH + H+ (R01739, EC 1.1.1.215). Catalysed by glyoxylate/hydroxypyruvate/2-ketogluconate reductase: ghrB (X994_712), X994_3695.
- D-Glucose => D-Glucono-1,5-lactone. D-Glucose + Quinone <=> D-Glucono-1,5-lactone + Hydroquinone (R00305, EC 1.1.5.9). Catalysed by glucose dehydrogenase: X994_6143.
- D-Glucono-1,5-lactone => D-Gluconic acid. D-Glucono-1,5-lactone + H2O <=> D-Gluconic acid (R01519, EC 3.1.1.17). Catalysed by gluconolactonase: X994_4656.
- D-Ribose <=> D-Ribose 5-phosphate. ATP + D-Ribose <=> ADP + D-Ribose 5-phosphate (R01051, EC 2.7.1.15). Catalysed by ribokinase: rbsK (X994_1002), rbsK (X994_6271).
- alpha-D-Ribose 1-phosphate <=> D-Ribose 5-phosphate (R01057, EC 5.4.2.2). Catalysed by phosphomannomutase / phosphoglucomutase: X994_3493.
- 2-Deoxy-D-ribose 5-phosphate <=> D-Glyceraldehyde 3-phosphate. 2-Deoxy-D-ribose 5-phosphate <=> D-Glyceraldehyde 3-phosphate + Acetaldehyde (R01066, EC 4.1.2.4). Catalysed by deoxyribose-phosphate aldolase: deoC (X994_5131).
- Deoxyribose <=> 2-Deoxy-D-ribose 5-phosphate. 2-Deoxy-D-ribose 5-phosphate + ADP <=> Deoxyribose + ATP (R02750, EC 2.7.1.15, 2.7.1.229). Catalysed by ribokinase: rbsK.
- D-Ribose 1,5-bisphosphate => 5-Phospho-alpha-D-ribose 1-diphosphate. D-Ribose 1,5-bisphosphate + ATP <=> 5-Phospho-alpha-D-ribose 1-diphosphate + ADP (R06836, EC 2.7.4.23). Catalysed by ribose 1,5-bisphosphokinase: X994_3296.

[Compounds on the reference map, across all species]
Pyruvate; D-Glucose; D-Fructose 6-phosphate; D-Ribose 5-phosphate; D-Glyceraldehyde 3-phosphate; 5-Phospho-alpha-D-ribose 1-diphosphate; D-Ribose; 3-Phospho-D-glycerate; D-Glucono-1,5-lactone; D-Ribulose 5-phosphate; 2-Dehydro-3-deoxy-D-gluconate; beta-D-Glucose; D-Xylulose 5-phosphate; D-Gluconic acid; D-Glycerate; D-Erythrose 4-phosphate; 6-Phospho-D-gluconate; D-Fructose 1,6-bisphosphate; D-Glyceraldehyde; alpha-D-Ribose 1-phosphate; 2-Phospho-D-glycerate; alpha-D-Glucose 6-phosphate; 2-Deoxy-D-ribose 1-phosphate; 2-Deoxy-D-ribose 5-phosphate; D-Ribose 1,5-bisphosphate; beta-D-Glucose 6-phosphate; D-Ribulose 1,5-bisphosphate; 6-Phospho-2-dehydro-D-gluconate; D-Glucono-1,5-lactone 6-phosphate; Deoxyribose; Sedoheptulose; 2-Amino-2-deoxy-D-gluconate; 2-Dehydro-3-deoxy-6-phospho-D-gluconate; Sedoheptulose 7-phosphate; D-arabino-Hex-3-ulose 6-phosphate; 2-Keto-D-gluconic acid; D-Glucosaminate-6-phosphate

[Modules complete in this genome]
- Pentose phosphate pathway (Pentose phosphate cycle) (M00004)
- PRPP biosynthesis, ribose-5P => PRPP (M00005)
- Pentose phosphate pathway, oxidative phase, glucose-6P => ribulose-5P (M00006)
- Pentose phosphate pathway, non-oxidative phase, fructose-6P => ribose-5P (M00007)
- Entner-Doudoroff pathway, glucose-6P => glyceraldehyde-3P + pyruvate (M00008)

[Related pathways]
- Glycolysis / Gluconeogenesis; Pentose and glucuronate interconversions; Galactose metabolism; Purine metabolism; Pyrimidine metabolism; Histidine metabolism; Glyoxylate and dicarboxylate metabolism; Vitamin B6 metabolism
